A KEGG organism pathway
Organism: Rouxiella chamberiensis (Prokaryotes > Bacteria > Enterobacteria > Rouxiella) (part 2 of 2)
Genes are placed on KEGG's reference pathway by orthology. The organism may not use every step.

Further reactions:
Isocitrate <=> 2-Oxoglutarate. Isocitrate + NAD+ <=> 2-Oxoglutarate + CO2 + NADH + H+ (R00709, EC 1.1.1.41). Catalysed by isocitrate dehydrogenase (NAD+): O1V66_08430.
3-Phospho-D-glycerate <=> 3-Phosphonooxypyruvate. 3-Phospho-D-glycerate + NAD+ <=> 3-Phosphonooxypyruvate + NADH + H+ (R01513, EC 1.1.1.95). Catalysed by D-3-phosphoglycerate dehydrogenase / 2-oxoglutarate reductase: O1V66_03050, O1V66_17060, serA (O1V66_20815).
Glycerone phosphate <=> Methylglyoxal. Glycerone phosphate <=> Methylglyoxal + Orthophosphate (R01016, EC 4.2.3.3). Catalysed by methylglyoxal synthase: O1V66_10970.
D-Fructose 6-phosphate <=> D-Erythrose 4-phosphate. D-Fructose 6-phosphate + Orthophosphate <=> Acetyl phosphate + D-Erythrose 4-phosphate + H2O (R00761, EC 4.1.2.22). Catalysed by xylulose-5-phosphate/fructose-6-phosphate phosphoketolase: O1V66_08540.
D-Ribose 5-phosphate <=> 5-Phospho-alpha-D-ribose 1-diphosphate. ATP + D-Ribose 5-phosphate <=> AMP + 5-Phospho-alpha-D-ribose 1-diphosphate (R01049, EC 2.7.6.1). Catalysed by ribose-phosphate pyrophosphokinase: O1V66_04100.
L-Lysine <=> N6-Hydroxy-L-lysine. L-Lysine + Oxygen + NADPH + H+ <=> N6-Hydroxy-L-lysine + NADP+ + H2O (R00448, EC 1.14.13.59). Catalysed by lysine N6-hydroxylase: O1V66_13555.
L-Serine <=> O-Acetyl-L-serine. L-Serine + Acetyl-CoA <=> O-Acetyl-L-serine + CoA (R00586, EC 2.3.1.30). Catalysed by serine O-acetyltransferase: cysE (O1V66_16740).
Hydrogen sulfide + O-Acetyl-L-serine <=> Acetate + L-Cysteine. O-Acetyl-L-serine + Hydrogen sulfide <=> L-Cysteine + Acetate (R00897, EC 2.5.1.47). Catalysed by cysteine synthase: cysK (O1V66_01200), O1V66_08645.
L-Serine <=> 5,10-Methylenetetrahydromethanopterin. L-Serine + 5,6,7,8-Tetrahydromethanopterin <=> 5,10-Methylenetetrahydromethanopterin + Glycine + H2O (R09099, EC 2.1.2.1). Catalysed by glycine hydroxymethyltransferase: O1V66_00600.
2-Phospho-D-glycerate <=> 3-Phospho-D-glycerate (R01518, EC 5.4.2.11). Catalysed by 2,3-bisphosphoglycerate-dependent phosphoglycerate mutase: gpmA (O1V66_12010); 2,3-bisphosphoglycerate-dependent phosphoglycerate mutase: gpmB (O1V66_14720).
alpha-D-Glucose 6-phosphate <=> beta-D-Fructose 6-phosphate (R02740, EC 5.3.1.9). Catalysed by glucose-6-phosphate isomerase: pgi.
4-Maleylacetoacetate <=> 4-Fumarylacetoacetate (R03181, EC 5.2.1.2). Catalysed by maleylacetoacetate isomerase: maiA (O1V66_03420).
3-Fumarylpyruvate <=> Fumarate + Pyruvate. 3-Fumarylpyruvate + H2O <=> Fumarate + Pyruvate (R01085, EC 3.7.1.20). Catalysed by fumarylpyruvate hydrolase: O1V66_08125.
4-Hydroxybenzoate <=> Phenol. 4-Hydroxybenzoate <=> Phenol + CO2 (R01238, EC 4.1.1.61). Catalysed by flavin prenyltransferase: O1V66_02035; vanillate/4-hydroxybenzoate decarboxylase subunit D: O1V66_19735.
2,3-Dihydroxybenzoate <=> Catechol. 2,3-Dihydroxybenzoate <=> Catechol + CO2 (R00821, EC 4.1.1.46). Catalysed by 2,3-dihydroxybenzoate decarboxylase: O1V66_10915.
S-Formylglutathione <=> Formate. S-Formylglutathione + H2O <=> Formate + Glutathione (R00527, EC 3.1.2.12). Catalysed by S-formylglutathione hydrolase: fghA (O1V66_11440).
D-Gluconic acid <=> 6-Phospho-D-gluconate. ATP + D-Gluconic acid <=> ADP + 6-Phospho-D-gluconate (R01737, EC 2.7.1.12). Catalysed by gluconokinase: O1V66_18440.
D-Gluconic acid <=> 2-Keto-D-gluconic acid. D-Gluconic acid + NADP+ <=> 2-Keto-D-gluconic acid + NADPH + H+ (R01739, EC 1.1.1.215). Catalysed by glyoxylate/hydroxypyruvate/2-ketogluconate reductase: ghrB.
D-Gluconic acid <=> 2-Keto-D-gluconic acid. D-Gluconic acid + FAD <=> 2-Keto-D-gluconic acid + FADH2 (R01741, EC 1.1.99.3). Catalysed by gluconate 2-dehydrogenase alpha chain: O1V66_05075, O1V66_08410, O1V66_08455, O1V66_20585, O1V66_21040; gluconate 2-dehydrogenase gamma chain: O1V66_05080, O1V66_08405, O1V66_08460, O1V66_21035.
2-Dehydro-3-deoxy-D-gluconate <=> (4S)-4,6-Dihydroxy-2,5-dioxohexanoate. 2-Dehydro-3-deoxy-D-gluconate + NAD+ <=> (4S)-4,6-Dihydroxy-2,5-dioxohexanoate + NADH + H+ (R01542, EC 1.1.1.127). Catalysed by 2-dehydro-3-deoxy-D-gluconate 5-dehydrogenase: kduD (O1V66_09995).
L-Aspartate 4-semialdehyde <=> (2S,4S)-4-Hydroxy-2,3,4,5-tetrahydrodipicolinate. L-Aspartate 4-semialdehyde + Pyruvate <=> (2S,4S)-4-Hydroxy-2,3,4,5-tetrahydrodipicolinate + H2O (R10147, EC 4.3.3.7). Catalysed by 4-hydroxy-tetrahydrodipicolinate synthase: dapA (O1V66_00970), O1V66_02655, O1V66_04800.
L-2,4-Diaminobutanoate <=> 1,3-Diaminopropane. L-2,4-Diaminobutanoate <=> 1,3-Diaminopropane + CO2 (R07650, EC 4.1.1.86). Catalysed by L-2,4-diaminobutyrate decarboxylase: O1V66_06960.
3-Hydroxypimeloyl-CoA <=> 3-Oxopimeloyl-CoA. 3-Hydroxypimeloyl-CoA + NAD+ <=> 3-Oxopimeloyl-CoA + NADH + H+ (R05305, EC 1.1.1.35). Catalysed by 3-hydroxyacyl-CoA dehydrogenase / enoyl-CoA hydratase / 3-hydroxybutyryl-CoA epimerase / enoyl-CoA isomerase: fadB.
3-Oxopimeloyl-CoA <=> Glutaryl-CoA. 3-Oxopimeloyl-CoA + CoA <=> Glutaryl-CoA + Acetyl-CoA (R05586, EC 2.3.1.16). Catalysed by acetyl-CoA acyltransferase: fadI, fadA.
Xanthine <=> Urate. Xanthine + NAD+ + H2O <=> Urate + NADH + H+ (R02103, EC 1.17.1.4). Catalysed by xanthine dehydrogenase YagR molybdenum-binding subunit: O1V66_05705; xanthine dehydrogenase YagS FAD-binding subunit: O1V66_05710; xanthine dehydrogenase small subunit: xdhA (O1V66_06860); xanthine dehydrogenase large subunit: xdhB (O1V66_06865); xanthine dehydrogenase YagT iron-sulfur-binding subunit: paoA (O1V66_04740), O1V66_05715.
5-Hydroxyisourate <=> 5-Hydroxy-2-oxo-4-ureido-2,5-dihydro-1H-imidazole-5-carboxylate. 5-Hydroxyisourate + H2O <=> 5-Hydroxy-2-oxo-4-ureido-2,5-dihydro-1H-imidazole-5-carboxylate (R06601, EC 3.5.2.17). Catalysed by 5-hydroxyisourate hydrolase: uraH (O1V66_00165).
5-Hydroxy-2-oxo-4-ureido-2,5-dihydro-1H-imidazole-5-carboxylate <=> (S)-Allantoin. 5-Hydroxy-2-oxo-4-ureido-2,5-dihydro-1H-imidazole-5-carboxylate <=> (S)-Allantoin + CO2 (R06604, EC 4.1.1.97). Catalysed by 2-oxo-4-hydroxy-4-carboxy-5-ureidoimidazoline decarboxylase: uraD (O1V66_00160).
(S)-Allantoin <=> Allantoate. (S)-Allantoin + H2O <=> Allantoate (R02425, EC 3.5.2.5). Catalysed by allantoinase: puuE (O1V66_00100).
Ammonia <=> L-Glutamine. ATP + L-Glutamate + Ammonia <=> ADP + Orthophosphate + L-Glutamine (R00253, EC 6.3.1.2). Catalysed by glutamine synthetase: glnA (O1V66_17015).
Allantoate <=> (S)-Ureidoglycine. Allantoate + H2O <=> (S)-Ureidoglycine + Ammonia + CO2 (R02423, EC 3.5.3.9). Catalysed by allantoate deiminase: hpxK (O1V66_00155).
(S)-Allantoin <=> (R)(-)-Allantoin (R03925, EC 5.1.99.3). Catalysed by allantoin racemase: O1V66_00095.
Urate <=> 5-Hydroxyisourate. Urate + NADH + H+ + Oxygen <=> 5-Hydroxyisourate + NAD+ + H2O (R09514, EC 1.14.13.113). Catalysed by FAD-dependent urate hydroxylase: O1V66_05350, hpxO (O1V66_08555); FAD-dependent urate hydroxylase: O1V66_02490.
3'-Phosphoadenylyl sulfate <=> Adenylyl sulfate. 3'-Phosphoadenylyl sulfate + H2O <=> Adenylyl sulfate + Orthophosphate (R00508, EC 3.1.3.7). Catalysed by 3'(2'), 5'-bisphosphate nucleotidase: cysQ (O1V66_19460).
O-Succinyl-L-homoserine + Hydrogen sulfide <=> L-Homocysteine + Succinate (R01288, EC 2.5.1.48). Catalysed by cystathionine gamma-synthase: metB (O1V66_16630).
Thiosulfate <=> Sulfite. Thiosulfate + Cyanide ion <=> Sulfite + Thiocyanate (R01931, EC 2.8.1.1). Catalysed by thiosulfate/3-mercaptopyruvate sulfurtransferase: sseA (O1V66_13280); thiosulfate sulfurtransferase: glpE (O1V66_18550).
Parapyruvate <=> Pyruvate. Parapyruvate <=> 2 Pyruvate (R00008, EC 4.1.3.17). Catalysed by 4-hydroxy-4-methyl-2-oxoglutarate aldolase: O1V66_04360, O1V66_05020.
D-Glucose 1-phosphate <=> UDP-glucose. UTP + D-Glucose 1-phosphate <=> Diphosphate + UDP-glucose (R00289, EC 2.7.7.9). Catalysed by UTP--glucose-1-phosphate uridylyltransferase: galU (O1V66_05860).
4-Carboxy-4-hydroxy-2-oxoadipate <=> Pyruvate + Oxaloacetate. 4-Carboxy-4-hydroxy-2-oxoadipate <=> Oxaloacetate + Pyruvate (R00350, EC 4.1.3.17). Catalysed by 4-hydroxy-4-methyl-2-oxoglutarate aldolase: O1V66_04360, O1V66_05020.
O-Phospho-L-serine <=> L-Serine. O-Phospho-L-serine + H2O <=> L-Serine + Orthophosphate (R00582, EC 3.1.3.3). Catalysed by phosphoserine phosphatase: serB (O1V66_14765).
(R)-Lactate <=> Pyruvate. (R)-Lactate + NAD+ <=> Pyruvate + NADH + H+ (R00704, EC 1.1.1.28). Catalysed by D-lactate dehydrogenase (quinone): dld (O1V66_07175); D-lactate dehydrogenase: O1V66_07845.
Ethanol <=> Acetaldehyde. Ethanol + NADP+ <=> Acetaldehyde + NADPH + H+ (R00746, EC 1.1.1.2). Catalysed by alcohol dehydrogenase (NADP+): O1V66_02420, O1V66_08820.
D-Glucose 1-phosphate <=> alpha-D-Glucose. D-Glucose 1-phosphate + H2O <=> alpha-D-Glucose + Orthophosphate (R00947, EC 3.1.3.10). Catalysed by glucose-1-phosphatase: O1V66_13285; glucose-1-phosphatase: yihX (O1V66_17005).
alpha-D-Glucose <=> beta-D-Glucose (R01602, EC 5.1.3.3). Catalysed by aldose 1-epimerase: galM (O1V66_11995).
beta-D-Glucose <=> D-Glucono-1,5-lactone. beta-D-Glucose + NAD+ <=> D-Glucono-1,5-lactone + NADH + H+ (R01520, EC 1.1.1.47). Catalysed by glucose 1-dehydrogenase: O1V66_04695.
beta-D-Glucose <=> D-Glucono-1,5-lactone. beta-D-Glucose + NADP+ <=> D-Glucono-1,5-lactone + NADPH + H+ (R01521, EC 1.1.1.47). Catalysed by glucose 1-dehydrogenase: O1V66_04695.
beta-D-Glucose <=> beta-D-Glucose 6-phosphate. ATP + beta-D-Glucose <=> ADP + beta-D-Glucose 6-phosphate (R01600, EC 2.7.1.2). Catalysed by glucokinase: glk (O1V66_01375).
alpha-D-Glucose <=> alpha-D-Glucose 6-phosphate. ATP + alpha-D-Glucose <=> ADP + alpha-D-Glucose 6-phosphate (R01786, EC 2.7.1.2). Catalysed by glucokinase: glk.
myo-Inositol <=> 2,4,6/3,5-Pentahydroxycyclohexanone. myo-Inositol + NAD+ <=> 2,4,6/3,5-Pentahydroxycyclohexanone + NADH + H+ (R01183, EC 1.1.1.18). Catalysed by myo-inositol 2-dehydrogenase / D-chiro-inositol 1-dehydrogenase: iolG (O1V66_06425).
2,4,6/3,5-Pentahydroxycyclohexanone <=> 3D-3,5/4-Trihydroxycyclohexane-1,2-dione. 2,4,6/3,5-Pentahydroxycyclohexanone <=> 3D-3,5/4-Trihydroxycyclohexane-1,2-dione + H2O (R02782, EC 4.2.1.44). Catalysed by inosose dehydratase: iolE (O1V66_08585).
3D-3,5/4-Trihydroxycyclohexane-1,2-dione <=> 5-Deoxy-D-glucuronate. 3D-3,5/4-Trihydroxycyclohexane-1,2-dione + H2O <=> 5-Deoxy-D-glucuronate (R08603, EC 3.7.1.22). Catalysed by 3D-(3,5/4)-trihydroxycyclohexane-1,2-dione acylhydrolase (decyclizing): iolD (O1V66_01415).
5-Deoxy-D-glucuronate <=> 2-Deoxy-5-keto-D-gluconic acid (R08503, EC 5.3.1.30). Catalysed by 5-deoxy-glucuronate isomerase: iolB (O1V66_00340).
Benzoyl phosphate <=> Benzoate. Benzoyl phosphate + H2O <=> Benzoate + Orthophosphate (R01421, EC 3.6.1.7). Catalysed by acylphosphatase: yccX (O1V66_10945).
Pyridoxine <=> Pyridoxal. Pyridoxine + NADP+ <=> Pyridoxal + NADPH + H+ (R01708, EC 1.1.1.65). Catalysed by pyridoxine 4-dehydrogenase: O1V66_08485.
Pyridoxamine <=> Pyridoxal. Pyridoxamine + H2O + Oxygen <=> Pyridoxal + Ammonia + Hydrogen peroxide (R01710, EC 1.4.3.5). Catalysed by pyridoxamine 5'-phosphate oxidase: pdxH (O1V66_09580).
Pyridoxine <=> Pyridoxal. Pyridoxine + Oxygen <=> Pyridoxal + Hydrogen peroxide (R01711, EC 1.4.3.5). Catalysed by pyridoxamine 5'-phosphate oxidase: pdxH.
L-Homoserine <=> O-Phospho-L-homoserine. ATP + L-Homoserine <=> ADP + O-Phospho-L-homoserine (R01771, EC 2.7.1.39). Catalysed by homoserine kinase: thrB (O1V66_14685).
L-Threonine <=> Glycine. L-Threonine <=> Glycine + Acetaldehyde (R00751, EC 4.1.2.48). Catalysed by threonine aldolase: ltaE (O1V66_11330).
L-Homoserine <=> L-Aspartate 4-semialdehyde. L-Homoserine + NAD+ <=> L-Aspartate 4-semialdehyde + NADH + H+ (R01773, EC 1.1.1.3). Catalysed by bifunctional aspartokinase / homoserine dehydrogenase 2: O1V66_16625.
L-Homoserine <=> L-Aspartate 4-semialdehyde. L-Homoserine + NADP+ <=> L-Aspartate 4-semialdehyde + NADPH + H+ (R01775, EC 1.1.1.3). Catalysed by bifunctional aspartokinase / homoserine dehydrogenase 2: O1V66_16625.
L-Homoserine <=> O-Succinyl-L-homoserine. Succinyl-CoA + L-Homoserine <=> CoA + O-Succinyl-L-homoserine (R01777, EC 2.3.1.46). Catalysed by homoserine O-succinyltransferase/O-acetyltransferase: metA (O1V66_15755).
4-(4-Deoxy-alpha-D-gluc-4-enuronosyl)-D-galacturonate <=> 5-Dehydro-4-deoxy-D-glucuronate. 4-(4-Deoxy-alpha-D-gluc-4-enuronosyl)-D-galacturonate <=> 2 5-Dehydro-4-deoxy-D-glucuronate (R04382, EC 4.2.2.6). Catalysed by oligogalacturonide lyase: O1V66_02475.
L-Rhamnulose <=> L-Rhamnulose 1-phosphate. ATP + L-Rhamnulose <=> ADP + L-Rhamnulose 1-phosphate (R03014, EC 2.7.1.5). Catalysed by rhamnulokinase: rhaB (O1V66_18485).
L-Rhamnulose 1-phosphate <=> (S)-Lactaldehyde + Glycerone phosphate. L-Rhamnulose 1-phosphate <=> Glycerone phosphate + (S)-Lactaldehyde (R02263, EC 4.1.2.19). Catalysed by rhamnulose-1-phosphate aldolase: rhaD (O1V66_18495).
N-Succinyl-LL-2,6-diaminoheptanedioate <=> LL-2,6-Diaminoheptanedioate. N-Succinyl-LL-2,6-diaminoheptanedioate + H2O <=> Succinate + LL-2,6-Diaminoheptanedioate (R02734, EC 3.5.1.18). Catalysed by succinyl-diaminopimelate desuccinylase: dapE (O1V66_01015), O1V66_06445.
LL-2,6-Diaminoheptanedioate <=> meso-2,6-Diaminoheptanedioate (R02735, EC 5.1.1.7). Catalysed by diaminopimelate epimerase: dapF (O1V66_03550).
meso-2,6-Diaminoheptanedioate <=> L-Lysine. meso-2,6-Diaminoheptanedioate <=> L-Lysine + CO2 (R00451, EC 4.1.1.20). Catalysed by diaminopimelate decarboxylase: lysA (O1V66_21300).
2-Carboxy-2,5-dihydro-5-oxofuran-2-acetate <=> 2-Oxo-2,3-dihydrofuran-5-acetate. 2-Carboxy-2,5-dihydro-5-oxofuran-2-acetate <=> 2-Oxo-2,3-dihydrofuran-5-acetate + CO2 (R03470, EC 4.1.1.44). Catalysed by 4-carboxymuconolactone decarboxylase: O1V66_03430.
D-Allose <=> D-Allose 6-phosphate. ATP + D-Allose <=> ADP + D-Allose 6-phosphate (R03576, EC 2.7.1.55). Catalysed by allose kinase: alsK (O1V66_20940).
D-Allose 6-phosphate <=> D-Allulose 6-phosphate (R09030, EC 5.3.1.6). Catalysed by ribose 5-phosphate isomerase B: rpiB.
D-Allulose 6-phosphate <=> D-Fructose 6-phosphate (R09031, EC 5.1.3.-). Catalysed by D-allulose-6-phosphate 3-epimerase: alsE (O1V66_20935).
7-Methyl-3-oxo-6-octenoyl-CoA <=> 5-Methylhex-4-enoyl-CoA + Acetyl-CoA. 7-Methyl-3-oxo-6-octenoyl-CoA + CoA <=> 5-Methylhex-4-enoyl-CoA + Acetyl-CoA (R08091, EC 2.3.1.16). Catalysed by acetyl-CoA acyltransferase: fadI, fadA.
(2E)-5-Methylhexa-2,4-dienoyl-CoA <=> 3-Hydroxy-5-methylhex-4-enoyl-CoA. (2E)-5-Methylhexa-2,4-dienoyl-CoA + H2O <=> 3-Hydroxy-5-methylhex-4-enoyl-CoA (R08093, EC 4.2.1.17). Catalysed by 3-hydroxyacyl-CoA dehydrogenase / enoyl-CoA hydratase / 3-hydroxybutyryl-CoA epimerase / enoyl-CoA isomerase: fadB.
3-Hydroxy-5-methylhex-4-enoyl-CoA <=> 5-Methyl-3-oxo-4-hexenoyl-CoA. 3-Hydroxy-5-methylhex-4-enoyl-CoA + NAD+ <=> 5-Methyl-3-oxo-4-hexenoyl-CoA + NADH + H+ (R08094, EC 1.1.1.35). Catalysed by 3-hydroxyacyl-CoA dehydrogenase / enoyl-CoA hydratase / 3-hydroxybutyryl-CoA epimerase / enoyl-CoA isomerase: fadB.
5-Methyl-3-oxo-4-hexenoyl-CoA <=> 3-Methylcrotonyl-CoA. 5-Methyl-3-oxo-4-hexenoyl-CoA + CoA <=> 3-Methylcrotonyl-CoA + Acetyl-CoA (R08095, EC 2.3.1.16). Catalysed by acetyl-CoA acyltransferase: fadI, fadA.
O-Phospho-L-serine <=> 3-Phosphonooxypyruvate. O-Phospho-L-serine + 2-Oxoglutarate <=> 3-Phosphonooxypyruvate + L-Glutamate (R04173, EC 2.6.1.52). Catalysed by phosphoserine aminotransferase: serC (O1V66_11215).
2,3,4,5-Tetrahydrodipicolinate <=> (2S,4S)-4-Hydroxy-2,3,4,5-tetrahydrodipicolinate. 2,3,4,5-Tetrahydrodipicolinate + NAD+ + H2O <=> (2S,4S)-4-Hydroxy-2,3,4,5-tetrahydrodipicolinate + NADH + H+ (R04198, EC 1.17.1.8). Catalysed by 4-hydroxy-tetrahydrodipicolinate reductase: dapB (O1V66_14595).
2,3,4,5-Tetrahydrodipicolinate <=> (2S,4S)-4-Hydroxy-2,3,4,5-tetrahydrodipicolinate. 2,3,4,5-Tetrahydrodipicolinate + NADP+ + H2O <=> (2S,4S)-4-Hydroxy-2,3,4,5-tetrahydrodipicolinate + NADPH + H+ (R04199, EC 1.17.1.8). Catalysed by 4-hydroxy-tetrahydrodipicolinate reductase: dapB.
Protoanemonin <=> cis-Acetylacrylate. Protoanemonin + H2O <=> cis-Acetylacrylate (R05510, EC 3.1.1.45). Catalysed by carboxymethylenebutenolidase: O1V66_03150.
2,3,4,5-Tetrahydrodipicolinate <=> N-Succinyl-2-L-amino-6-oxoheptanedioate. Succinyl-CoA + 2,3,4,5-Tetrahydrodipicolinate + H2O <=> CoA + N-Succinyl-2-L-amino-6-oxoheptanedioate (R04365, EC 2.3.1.117). Catalysed by 2,3,4,5-tetrahydropyridine-2,6-dicarboxylate N-succinyltransferase: dapD (O1V66_21515).
N-Succinyl-LL-2,6-diaminoheptanedioate <=> N-Succinyl-2-L-amino-6-oxoheptanedioate. N-Succinyl-LL-2,6-diaminoheptanedioate + 2-Oxoglutarate <=> N-Succinyl-2-L-amino-6-oxoheptanedioate + L-Glutamate (R04475, EC 2.6.1.17). Catalysed by acetylornithine/N-succinyldiaminopimelate aminotransferase: O1V66_18745.
(1E,3E)-4-Hydroxybuta-1,3-diene-1,2,4-tricarboxylate <=> (1E)-4-Oxobut-1-ene-1,2,4-tricarboxylate. (1E)-4-Oxobut-1-ene-1,2,4-tricarboxylate <=> (1E,3E)-4-Hydroxybuta-1,3-diene-1,2,4-tricarboxylate (R07839, EC 5.3.2.8). Catalysed by 4-oxalomesaconate tautomerase: O1V66_04365.
cis-4-Carboxymethylenebut-2-en-4-olide <=> 2-Maleylacetate. cis-4-Carboxymethylenebut-2-en-4-olide + H2O <=> 2-Maleylacetate (R03893, EC 3.1.1.45). Catalysed by carboxymethylenebutenolidase: O1V66_03150.
Chloroacetaldehyde <=> Chloroacetic acid. Chloroacetaldehyde + NAD+ + H2O <=> Chloroacetic acid + NADH + H+ (R05286, EC 1.2.1.3). Catalysed by aldehyde dehydrogenase (NAD+): O1V66_06320.
Chloroacetic acid <=> Glycolate. Chloroacetic acid + H2O <=> Glycolate + Hydrochloric acid (R05287, EC 3.8.1.2). Catalysed by 2-haloacid dehalogenase: O1V66_06325.
trans-3-Chloroallyl aldehyde <=> trans-3-Chloroacrylic acid. trans-3-Chloroallyl aldehyde + H2O <=> trans-3-Chloroacrylic acid + 2 H+ (R05237, EC 1.2.1.3). Catalysed by aldehyde dehydrogenase (NAD+): O1V66_06320.
cis-3-Chloroallyl aldehyde <=> cis-3-Chloroacrylic acid. cis-3-Chloroallyl aldehyde + H2O <=> cis-3-Chloroacrylic acid + 2 H+ (R05238, EC 1.2.1.3). Catalysed by aldehyde dehydrogenase (NAD+): O1V66_06320.
Benzoylacetyl-CoA <=> Benzoyl-CoA. Benzoylacetyl-CoA + CoA <=> Benzoyl-CoA + Acetyl-CoA (R05506, EC 2.3.1.16). Catalysed by acetyl-CoA acyltransferase: fadI, fadA.
cis-2-Chloro-4-carboxymethylenebut-2-en-1,4-olide <=> 2-Chloromaleylacetate. cis-2-Chloro-4-carboxymethylenebut-2-en-1,4-olide + H2O <=> 2-Chloromaleylacetate (R05511, EC 3.1.1.45). Catalysed by carboxymethylenebutenolidase: O1V66_03150.
trans-4-Carboxymethylenebut-2-en-4-olide <=> 2-Maleylacetate. trans-4-Carboxymethylenebut-2-en-4-olide + H2O <=> 2-Maleylacetate (R06838, EC 3.1.1.45). Catalysed by carboxymethylenebutenolidase: O1V66_03150.
D-Mannonate <=> 2-Dehydro-3-deoxy-D-gluconate. D-Mannonate <=> 2-Dehydro-3-deoxy-D-gluconate + H2O (R05606, EC 4.2.1.8). Catalysed by mannonate dehydratase: O1V66_04910.
N-Cyclohexylformamide <=> Cyclohexyl isocyanide. N-Cyclohexylformamide <=> Cyclohexyl isocyanide + H2O (R05771, EC 4.2.1.103). Catalysed by cyclohexyl-isocyanide hydratase: O1V66_04280.
2,5-Dichloro-carboxymethylenebut-2-en-4-olide <=> 2,5-Dichloro-4-oxohex-2-enedioate. 2,5-Dichloro-carboxymethylenebut-2-en-4-olide + H2O <=> 2,5-Dichloro-4-oxohex-2-enedioate (R06835, EC 3.1.1.45). Catalysed by carboxymethylenebutenolidase: O1V66_03150.
4-Hydroxyphenacyl alcohol <=> 4-Hydroxybenzoate. 4-Hydroxyphenacyl alcohol + Oxygen <=> 4-Hydroxybenzoate + Formate (R01305, EC 1.13.11.41). Catalysed by 2,4'-dihydroxyacetophenone dioxygenase: O1V66_04975.
Phenylacetonitrile <=> Phenylacetic acid. Phenylacetonitrile + 2 H2O <=> Phenylacetic acid + Ammonia (R07855, EC 3.5.5.1). Catalysed by nitrilase: O1V66_04665, O1V66_15510.
Benzonitrile <=> Benzoate. Benzonitrile + 2 H2O <=> Benzoate + Ammonia (R05591, EC 3.5.5.1). Catalysed by nitrilase: O1V66_04665, O1V66_15510.
Trinitrotoluene <=> 4-Hydroxylamino-2,6-dinitrotoluene. Trinitrotoluene + 2 NADPH + 2 H+ <=> 4-Hydroxylamino-2,6-dinitrotoluene + 2 NADP+ + H2O (R08014, EC 1.-.-.-). Catalysed by N-ethylmaleimide reductase: O1V66_03945, O1V66_09625.
Trinitrotoluene <=> 4-Hydroxylamino-2,6-dinitrotoluene. Trinitrotoluene + 2 NADH + 2 H+ <=> 4-Hydroxylamino-2,6-dinitrotoluene + 2 NAD+ + H2O (R08017, EC 1.-.-.-). Catalysed by N-ethylmaleimide reductase: O1V66_03945, O1V66_09625.
Trinitrotoluene <=> 2-Hydroxylamino-4,6-dinitrotoluene. Trinitrotoluene + 2 NADH + 2 H+ <=> 2-Hydroxylamino-4,6-dinitrotoluene + 2 NAD+ + H2O (R08042, EC 1.-.-.-). Catalysed by N-ethylmaleimide reductase: O1V66_03945, O1V66_09625.
5-Fluoromuconolactone <=> 2-Maleylacetate. 5-Fluoromuconolactone + H2O <=> 2-Maleylacetate + Hydrofluoric acid (R08120, EC 3.1.1.45). Catalysed by carboxymethylenebutenolidase: O1V66_03150.
4-Fluoromuconolactone <=> 2-Maleylacetate. 4-Fluoromuconolactone + H2O <=> 2-Maleylacetate + Hydrofluoric acid (R08121, EC 3.1.1.45). Catalysed by carboxymethylenebutenolidase: O1V66_03150.
2,3,5-Trichlorodienelactone <=> 2,3,5-Trichloromaleylacetate. 2,3,5-Trichlorodienelactone + H2O <=> 2,3,5-Trichloromaleylacetate (R09136, EC 3.1.1.45). Catalysed by carboxymethylenebutenolidase: O1V66_03150.
3-Chloro-2-methyldienelactone <=> 3-Chloro-2-methylmaleylacetate. 3-Chloro-2-methyldienelactone + H2O <=> 3-Chloro-2-methylmaleylacetate (R09220, EC 3.1.1.45). Catalysed by carboxymethylenebutenolidase: O1V66_03150.
2-Chloro-5-methyl-cis-dienelactone <=> 2-Chloro-5-methylmaleylacetate. 2-Chloro-5-methyl-cis-dienelactone + H2O <=> 2-Chloro-5-methylmaleylacetate (R09222, EC 3.1.1.45). Catalysed by carboxymethylenebutenolidase: O1V66_03150.
Gallate <=> 1,2,3-Trihydroxybenzene. Gallate <=> 1,2,3-Trihydroxybenzene + CO2 (R03247, EC 4.1.1.59). Catalysed by gallate decarboxylase subunit C: O1V66_17750.
Ethanol <=> Acetaldehyde. Ethanol + Ubiquinone <=> Acetaldehyde + Ubiquinol (R09479, EC 1.1.5.5). Catalysed by alcohol dehydrogenase (quinone), cytochrome c subunit: O1V66_21045.
1D-chiro-Inositol <=> 1-Keto-D-chiro-inositol. 1D-chiro-Inositol + NAD+ <=> 1-Keto-D-chiro-inositol + NADH + H+ (R09951, EC 1.1.1.369). Catalysed by myo-inositol 2-dehydrogenase / D-chiro-inositol 1-dehydrogenase: iolG.
Methanesulfonic acid <=> Sulfite. Methanesulfonic acid + Reduced FMN + Oxygen <=> FMN + Sulfite + H2O + Formaldehyde (R10206, EC 1.14.14.34, 1.14.14.5). Catalysed by FMN reductase: ssuE (O1V66_11065); alkanesulfonate monooxygenase: O1V66_07665, ssuD (O1V66_08630), ssuD (O1V66_11075).
Oxamate <=> Ammonia + Oxalate. Oxamate + H2O <=> Oxalate + Ammonia (R11617, EC 3.5.1.126). Catalysed by oxamate amidohydrolase: O1V66_00120.
3,24-Dioxocholest-4-en-26-oyl-CoA <=> 3-Oxochol-4-en-24-oyl-CoA. 3,24-Dioxocholest-4-en-26-oyl-CoA + CoA <=> 3-Oxochol-4-en-24-oyl-CoA + Propanoyl-CoA (R13467, EC 2.3.1.16). Catalysed by acetyl-CoA acyltransferase: fadI, fadA.
3,22-Dioxochol-4-en-24-oyl-CoA <=> 3-Oxopregnene-20-carboxyl-CoA. 3,22-Dioxochol-4-en-24-oyl-CoA + CoA <=> 3-Oxopregnene-20-carboxyl-CoA + Acetyl-CoA (R13471, EC 2.3.1.16). Catalysed by acetyl-CoA acyltransferase: fadI, fadA.
3-[(3aS,4S,5R,7aS)-5-Hydroxy-7a-methyl-1-oxooctahydro-1H-inden-4-yl]-3-oxopropanoyl-CoA <=> (3aS,4S,5R,7aS)-5-Hydroxy-7a-methyl-1-oxooctahydro-1H-indene-4-carboxyl-CoA + Acetyl-CoA. 3-[(3aS,4S,5R,7aS)-5-Hydroxy-7a-methyl-1-oxooctahydro-1H-inden-4-yl]-3-oxopropanoyl-CoA + CoA <=> (3aS,4S,5R,7aS)-5-Hydroxy-7a-methyl-1-oxooctahydro-1H-indene-4-carboxyl-CoA + Acetyl-CoA (R13479, EC 2.3.1.16). Catalysed by acetyl-CoA acyltransferase: fadI, fadA.
9-Carboxy-6-methyl-3,7-dioxononanoyl-CoA <=> 7-Carboxy-4-methyl-5-oxoheptanoyl-CoA. 9-Carboxy-6-methyl-3,7-dioxononanoyl-CoA + CoA <=> 7-Carboxy-4-methyl-5-oxoheptanoyl-CoA + Acetyl-CoA (R13483, EC 2.3.1.16). Catalysed by acetyl-CoA acyltransferase: fadI, fadA.

Other genes on the map:
kduI (O1V66_09990): 5-dehydro-4-deoxy-D-glucuronate isomerase [K01815; EC 5.3.1.17]
sfnG (O1V66_08625): dimethyl sulfone monooxygenase SfnG [K17228; EC 1.14.14.35]

This pathway is Microbial metabolism in diverse environments - Rouxiella chamberiensis.
KEGG pathway rcb01120

Modules complete in this genome:
Pentose phosphate pathway (Pentose phosphate cycle) (M00004)
Pentose phosphate pathway, oxidative phase, glucose-6P => ribulose-5P (M00006)
Pentose phosphate pathway, non-oxidative phase, fructose-6P => ribose-5P (M00007)
CAM (Crassulacean acid metabolism), dark (M00168)

Related pathways:
Glycolysis / Gluconeogenesis; Citrate cycle (TCA cycle); Pentose phosphate pathway; Fructose and mannose metabolism; Ascorbate and aldarate metabolism; Purine metabolism; Glycine, serine and threonine metabolism; Lysine biosynthesis; Lysine degradation; Tyrosine metabolism; Phenylalanine metabolism; Chlorocyclohexane and chlorobenzene degradation; Benzoate degradation; Fluorobenzoate degradation; Phosphonate and phosphinate metabolism; Inositol phosphate metabolism; Pyruvate metabolism; Xylene degradation; Toluene degradation; Chloroalkane and chloroalkene degradation; Aminobenzoate degradation; Glyoxylate and dicarboxylate metabolism; Nitrotoluene degradation; Styrene degradation; Methane metabolism; Carbon fixation by Calvin cycle; Other carbon fixation pathways; Vitamin B6 metabolism; Nicotinate and nicotinamide metabolism; Pinene, camphor and geraniol degradation; Nitrogen metabolism; Sulfur metabolism; Caprolactam degradation
